One subsystem of Arnold2014_fum2_Cold_Loopless_Cyclic (HAHerrmann/FluxSamplingCol0Fum2), a genome-scale metabolic model of Arabidopsis thaliana: 4 reactions and 11 genes.

reaction | equation | compartment | EC | gene rule | PMID
ATP sulfurylase | Sulfate + ATP -> Diphosphate, Pyrophosphate + Adenosine 5-phosphosulfate | chloroplast | 2.7.7.4 | 4*(APS1 [AT3G22890] or APS2 [AT1G19920] or APS3 [AT4G14680] or APS4 [AT5G43780]) | -
APS reductase | Adenosine 5-phosphosulfate + 2 Glutathione -> H+, proton + Sulfite + Glutathione disulfide + Adenosine 5-phosphate | chloroplast | 1.8.4.9 | APR1 [AT4G04610] or APR2 [AT1G62180] or APR3 [AT4G21990] | -
GSSG reductase | H+, proton + NADPH + Glutathione disulfide -> 2 Glutathione + NADP+ | chloroplast | 1.8.1.7 | 2*(GR [AT3G54660]) | -
SO3 reductase | 7 H+, proton + 3 Reduced ferredoxin + Sulfite -> Hydrogen sulfide + 3 H2O, water + 3 Oxidized ferredoxin | chloroplast | 1.8.7.1 | SIR [AT5G04590] | -

Genes: 4*, APS1, APS2, APS3, APS4, APR1, APR2, APR3, 2*, GR, SIR

Subsystem: sulfur assimilation